Citric Acid Cycle in an organism or community that the file does not name
Subsystem of E. coli iJR904 (bioasp/meneco-pp), a genome-scale metabolic model of an organism or community that the file does not name. It holds 10 reactions.
The model file names no subsystems; reactions are grouped by the subsystem or pathway that their identifiers have in BiGG, VMH, KEGG or MetaCyc, so a group may be only a fragment of its pathway.

reaction | equation | compartment | EC | gene rule | PMID
FRD2: Fumarate reductase | Fumarate + Menaquinol 8 => Succinate + Menaquinone 8 | cytosol | - | - | -
SUCOAS: Succinyl-CoA synthetase (ADP-forming) | ATP C10H12N5O13P3 + CoA + Succinate <=> ADP C10H12N5O10P2 + Succinyl-CoA + Phosphate | cytosol | 6.2.1.5 | - | -
FRD3: Fumarate reductase | 2-Demethylmenaquinol 8 + Fumarate => Succinate + 2-Demethylmenaquinone 8 | cytosol | 1.3.99.1 | - | -
FUM: Fumarase | Fumarate + H2O <=> mal-L | cytosol | 4.2.1.2 | - | -
MDH: Malate dehydrogenase | mal-L + NAD+ <=> H+ + Oxaloacetate + NADH | cytosol | 1.1.1.299, 1.1.1.37 | - | -
CS: Citrate synthase | Acetyl-CoA + H2O + Oxaloacetate => H+ + Citrate + CoA | cytosol | 2.3.3.1, 2.3.3.16, 2.3.3.3 | - | -
ACONTa: Aconitase (half-reaction A, Citrate hydro-lyase) | Citrate <=> H2O + acon-C | cytosol | 4.2.1.3 | - | -
MDH2: Malate dehydrogenase (ubiquinone 8 as acceptor) | mal-L + Ubiquinone-8 => Ubiquinol-8 + Oxaloacetate | cytosol | - | - | -
ICDHyr: Isocitrate dehydrogenase (NADP) | Isocitrate + NADP+ <=> CO2 + 2-Oxoglutarate + NADPH | cytosol | 1.1.1.42 | - | -
AKGDH: 2-Oxogluterate dehydrogenase | 2-Oxoglutarate + CoA + NAD+ => CO2 + Succinyl-CoA + NADH | cytosol | 1.2.1.52, 1.2.4.2, 1.8.1.4 | - | -